Cardiolipin Biosynthesis CL(8:0/13:0/22:0/23:0) (SMP0228639)

Organism: Homo sapiens
Category: Metabolite Pathway / Metabolic

Summary:
Cardiolipin (CL) is an important component of the inner mitochondrial membrane where it constitutes about 20% of the total lipid composition. It is essential for the optimal function of numerous enzymes that are involved in mitochondrial energy metabolism (Wikipedia). Cardiolipin biosynthesis occurs mainly in the mitochondria, but there also exists an alternative synthesis route for CDP-diacylglycerol that takes place in the endoplasmic reticulum. This second route may supplement this pathway. All membrane-localized enzymes are coloured dark green in the image. First, dihydroxyacetone phosphate (or glycerone phosphate) from glycolysis is used by the cytosolic enzyme glycerol-3-phosphate dehydrogenase [NAD(+)] to synthesize sn-glycerol 3-phosphate. Second, the mitochondrial outer membrane enzyme glycerol-3-phosphate acyltransferase esterifies an acyl-group to the sn-1 position of sn-glycerol 3-phosphate to form 1-acyl-sn-glycerol 3-phosphate (lysophosphatidic acid or LPA). Third, the enzyme 1-acyl-sn-glycerol-3-phosphate acyltransferase converts LPA into phosphatidic acid (PA or 1,2-diacyl-sn-glycerol 3-phosphate) by esterifying an acyl-group to the sn-2 position of the glycerol backbone. PA is then transferred to the inner mitochondrial membrane to continue cardiolipin synthesis. Fourth, magnesium-dependent phosphatidate cytidylyltransferase catalyzes the conversion of PA into CDP-diacylglycerol. Fifth, CDP-diacylglycerol--glycerol-3-phosphate 3-phosphatidyltransferase synthesizes phosphatidylglycerophosphate (PGP). Sixth, phosphatidylglycerophosphatase and protein-tyrosine phosphatase dephosphorylates PGP to form phosphatidylglycerol (PG). Last, cardiolipin synthase catalyzes the synthesis of cardiolipin by transferring a phosphatidyl group from a second CDP-diacylglycerol to PG. It requires a divalent metal cation cofactor.

Reactions among these elements:
1. Dihydroxyacetone phosphate + NADH => Glycerol 3-phosphate + NAD; catalyst: Glycerol-3-phosphate dehydrogenase [NAD(+)], cytoplasmic (GPD1)
2. Octanoyl-CoA + Glycerol 3-phosphate => Coenzyme A + LysoPA(8:0/0:0); catalyst: Glycerol-3-phosphate acyltransferase (GPAM)
3. LysoPA(8:0/0:0) + Tridecanoyl-CoA => Coenzyme A + PA(8:0/13:0); catalyst: 1-Acyl-sn-glycerol-3-phosphate acyltransferase epsilon

Proteins:
Glycerol-3-phosphate dehydrogenase [NAD(+)], cytoplasmic (GPD1, P21695); 1-Acyl-sn-glycerol-3-phosphate acyltransferase epsilon (AGPAT5, Q9NUQ2); Phosphatidate cytidylyltransferase 2 (CDS2, O95674); CDP-diacylglycerol--glycerol-3-phosphate 3-phosphatidyltransferase, mitochondrial (PGS1, Q32NB8); Phosphatidylglycerophosphatase and protein-tyrosine phosphatase 1 (PTPMT1, Q8WUK0); Cardiolipin synthase (CRLS1, Q9UJA2); Glycerol-3-phosphate acyltransferase

Genes in the diagram:
GPAM

Metabolites:
Coenzyme A; Cytidine monophosphate; Cytidine triphosphate; Dihydroxyacetone phosphate; Glycerol 3-phosphate; Hydrogen Ion; LysoPA(8:0/0:0); NAD; NADH; Octanoyl-CoA; PA(8:0/13:0); PG(16:0/16:0); Phosphate; Pyrophosphate; Tridecanoyl-CoA; Water

References:
PMID 16678169, PMID 21173190, PMID 22409430, PMID 16460752, PMID 24549054, PMID 7772607, PMID 14702039, PMID 17974005